Nucleotide salvage pathway in Shigella flexneri 2a str 2457T
Subsystem of AGORA2 Shigella flexneri 2a str 2457T, a genome-scale metabolic model of Shigella flexneri 2a str 2457T, version 2.01. It holds 4 reactions and 4 genes.

1. Adenine Phosphoribosyltransferase (ADPT), EC 2.4.2.7, 2.4.2.8
   Adenine + 5-Phospho-alpha-D-ribose 1-diphosphate → AMP + Diphosphate  (cytosol)
   Genes: S_RS02220

2. Guanine Phosphoribosyltransferase (GUAPRT), EC 2.4.2.22, 2.4.2.7, 2.4.2.8
   Guanine + 5-Phospho-alpha-D-ribose 1-diphosphate → GMP + Diphosphate  (cytosol)
   Genes: S_RS00645 or S_RS01580

3. Hypoxanthine Phosphoribosyltransferase (Hypoxanthine) (HXPRT), EC 2.4.2.8
   Hypoxanthine + 5-Phospho-alpha-D-ribose 1-diphosphate → IMP + Diphosphate  (cytosol)
   Genes: S_RS00645

4. uracil phosphoribosyltransferase (UPPRT), EC 2.4.2.9
   5-Phospho-alpha-D-ribose 1-diphosphate + uracil → Diphosphate + UMP  (cytosol)
   Genes: unknown gene and S_RS14135

Genes: S_RS02220, S_RS00645, S_RS01580, S_RS14135